glycogen biosynthesis I (from ADP-D-Glucose) in an organism or community that the file does not name
Subsystem of output_orthofinder_from_LF82 (PaulineGHG/aucomana), a genome-scale metabolic model of an organism or community that the file does not name. It holds 4 reactions and 4 genes.

- H+ + ATP + α-D-glucopyranose 1-phosphate -> ADP-α-D-glucose + diphosphate in the cytosol. glucose-1-phosphate adenylyltransferase, encoded by SF3453.
- ADP-α-D-glucose + a (1→4)-α-D-glucan <-> ADP + a (1→4)-α-D-glucan in the cytosol. glycogen synthase, encoded by SF3452.
- a (1→4)-α-D-glucan -> a glycogen in the cytosol. 1,4-alpha-glucan-branching enzyme, encoded by SF3455.
- α-D-glucopyranose 1-phosphate <-> D-glucopyranose 6-phosphate in the cytosol. Phosphoglucomutase, encoded by SF0605.

Genes: SF3453, SF3455, SF3452, SF0605